Arginine and proline metabolism in an organism or community that the file does not name
Subsystem of 11172 (SBRG/Pseudomonas_putida_GEMs), a genome-scale metabolic model of an organism or community that the file does not name. It holds 39 reactions and 56 genes.
The model file names no subsystems; reactions are grouped by the subsystem or pathway that their identifiers have in BiGG, VMH, KEGG or MetaCyc, so a group may be only a fragment of its pathway.

- 4-Aminobutanal + H2O + NAD+ => 4-Aminobutanoate + 2 H+ + NADH in the cytosol. Aminobutyraldehyde dehydrogenase (EC 1.2.1.19), encoded by PP_5278 or 12633_01107.
- 4-Aminobutanoate + 2-Oxoglutarate => L-Glutamate + Succinic semialdehyde in the cytosol. 4 aminobutyrate transaminase (EC 2.6.1.19), encoded by PP_0214 or 12633_03711.
- Acetyl-CoA + L-Glutamate => N-Acetyl-L-glutamate + CoA + H+ in the cytosol. N acetylglutamate synthase (EC 2.3.1.1), encoded by PP_5185 or 12633_05310.
- N-Acetyl-L-glutamate + ATP => N-Acetyl-L-glutamyl 5-phosphate + ADP in the cytosol. acetylglutamate kinase (EC 2.7.2.8), encoded by PP_5289.
- N-Acetyl-L-glutamate 5-semialdehyde + NADP+ + Phosphate <=> N-Acetyl-L-glutamyl 5-phosphate + H+ + NADPH in the cytosol. N acetyl g glutamyl phosphate reductase (EC 1.2.1.38), encoded by PP_0432 or 12633_03161.
- N2-Acetyl-L-ornithine + 2-Oxoglutarate <=> N-Acetyl-L-glutamate 5-semialdehyde + L-Glutamate in the cytosol. acetylornithine transaminase (EC 2.6.1.11), encoded by PP_4481 or 12633_00407 or 12633_04023 or 12633_04722.
- ATP + L-Glutamate => ADP + L-Glutamate 5-phosphate in the cytosol. glutamate 5 kinase (EC 2.7.2.11), encoded by 12633_00753.
- L-Glutamate 5-phosphate + H+ + NADPH => L-Glutamate 5-semialdehyde + NADP+ + Phosphate in the cytosol. glutamate 5 semialdehyde dehydrogenase (EC 1.2.1.41), encoded by 12633_04930.
- L-Glutamate 5-semialdehyde => 1-Pyrroline-5-carboxylate + H2O + H+ in the cytosol. L glutamate 5 semialdehyde dehydratase spontaneous, encoded by PP_s0001.
- 1-Pyrroline-5-carboxylate + 2 H+ + NADPH => NADP+ + L-Proline in the cytosol. pyrroline 5 carboxylate reductase (EC 1.5.1.2), encoded by 12633_03055 or 12633_03474 or 12633_05215.
- NAD+ + L-Proline => 1-Pyrroline-5-carboxylate + 2 H+ + NADH in the cytosol. Proline oxidase  L proline  NAD (EC 1.5.1.2, 1.5.99.8), encoded by 12633_05065. Rhea http://identifiers.org/rhea/14105, http://identifiers.org/rhea/14106.
- 1-Pyrroline-5-carboxylate + 2 H2O + NAD+ => L-Glutamate + H+ + NADH in the cytosol. 1 pyrroline 5 carboxylate dehydrogenase (EC 1.5.1.12), encoded by putA.
- 2-keto-4-methylthiobutyrate + L-Glutamate => 2-Oxoglutarate + L-Methionine in the cytosol. 2 keto 4 methylthiobutyrate transamination (EC 2.6.1.5, 2.6.1.57), encoded by PP_3590 or PP_1972.
- 2-Oxoglutarate + N2-Succinyl-L-ornithine => L-Glutamate + N2-Succinyl-L-glutamate 5-semialdehyde in the cytosol. Succinylornithine transaminase (EC 2.6.1.81), encoded by PP_4481.
- H2O + NAD+ + N2-Succinyl-L-glutamate 5-semialdehyde => 2 H+ + NADH + N2-Succinyl-L-glutamate in the cytosol. Succinylglutamic semialdehyde dehydrogenase (EC 1.2.1.71), encoded by 12633_04020.
- H2O + N2-Succinyl-L-glutamate => L-Glutamate + Succinate in the cytosol. Succinylglutamate desuccinylase (EC 3.5.1.96), encoded by 12633_04017.
- FAD + L-Proline => 1-Pyrroline-5-carboxylate + FADH2 + H+ in the cytosol. Proline dehydrogenase (EC 1.5.99.8), encoded by putA.
- H2O + NAD+ + Succinic semialdehyde => 2 H+ + NADH + Succinate in the cytosol. succinate semialdehyde dehydrogenase NAD (EC 1.2.1.24), encoded by PP_3151.
- H2O + NADP+ + Succinic semialdehyde => 2 H+ + NADPH + Succinate in the cytosol. succinate semialdehyde dehydrogenase NADP (EC 1.2.1.16), encoded by PP_0213 or PP_3151 or 12633_05376.
- N2-Acetyl-L-ornithine + H2O => Acetate + Ornithine in the cytosol. acetylornithine deacetylase (EC 3.5.1.16), encoded by PP_1346 or 12633_03096 or 12633_05311.
- Carbamoyl phosphate + Ornithine => L-Citrulline + H+ + Phosphate in the cytosol. ornithine carbamoyltransferase irreversible (EC 2.1.3.3), encoded by PP_1079 and PP_1000.
- L-Aspartate + ATP + L-Citrulline => AMP + N(omega)-(L-Arginino)succinate + H+ + Diphosphate in the cytosol. argininosuccinate synthase (EC 6.3.4.5), encoded by PP_1088 or 12633_04339.
- N(omega)-(L-Arginino)succinate <=> L-Arginine + Fumarate in the cytosol. argininosuccinate lyase (EC 4.3.2.1), encoded by PP_0184 or 12633_00184.
- L-Arginine + H+ => Agmatine + CO2 in the cytosol. arginine decarboxylase (EC 4.1.1.19), encoded by 12633_03740 or 12633_00648.
- Agmatine + H2O => Putrescine + Urea in the cytosol. agmatinase (EC 3.5.3.11), encoded by 12633_01734.
- S-Adenosylmethioninamine + Putrescine => 5-Methylthioadenosine + H+ + Spermidine in the cytosol. Spermidine synthase (EC 2.5.1.16), encoded by 12633_01426. Rhea http://identifiers.org/rhea/12721, http://identifiers.org/rhea/12722.
- L-Arginine + Pyruvate <=> 2-Oxoarginine + L-Alanine in the cytosol. L Arginine pyruvate transaminase (EC 2.6.1.84), encoded by 12633_03253.
- 2-Oxoarginine + H+ => CO2 + 4-Guanidinobutanal in the cytosol. Oxoarginine decarboxylase (EC 4.1.1.75), encoded by PP_1394 or PP_3723.
- 4-Guanidinobutanal + H2O + NAD+ => 4 Guanidinobutanoate + 2 H+ + NADH in the cytosol. 4 Guanidinobutanoate (EC 1.2.1.54), encoded by PP_5278.
- 4 Guanidinobutanoate + H2O => 4-Aminobutanoate + Urea in the cytosol. 4 guanidinobutanoate amidinohydrolase (EC 3.5.3.7), encoded by PP_4523.
- L-Arginine + Succinyl-CoA => CoA + H+ + N2-Succinyl-L-arginine in the cytosol. Arginine succinyltransferase (EC 2.3.1.109), encoded by 12633_04022. MetaNetX MNXR97869.
- 2 H2O + 2 H+ + N2-Succinyl-L-arginine => CO2 + 2 Ammonium + N2-Succinyl-L-ornithine in the cytosol. Succinylarginine dihydrolase (EC 2.6.1.69), encoded by PP_4477.
- L-Arginine + H2O => L-Citrulline + Ammonium in the cytosol. Arginine deiminase (EC 3.5.3.6), encoded by 12633_01023 or 12633_03262.
- L-Citrulline + H+ + Phosphate => Carbamoyl phosphate + Ornithine in the cytosol. ornithine carbamoyltransferase catabolic (EC 2.1.3.3), encoded by PP_1000.
- Ornithine => Ammonium + L-Proline in the cytosol. ornithine cyclodeaminase (EC 4.3.1.12), encoded by PP_3190.
- H+ + Ornithine => CO2 + Putrescine in the cytosol. Ornithine Decarboxylase (EC 4.1.1.17), encoded by 12633_00929.
- H2O + L-Prolinylglycine => Glycine + L-Proline in the cytosol. aminopeptidase pro gly (EC 3.4.11.2), encoded by PP_0980 or PP_2017.
- 2 ATP + L-Glutamine + H2O + Bicarbonate => 2 ADP + Carbamoyl phosphate + L-Glutamate + 2 H+ + Phosphate in the cytosol. carbamoyl phosphate synthase glutamine hydrolysing (EC 6.3.5.5), encoded by 12633_04759 or 12633_04758.
- 5-Methylthio-5-deoxy-D-ribose 1-phosphate <=> 5-Methylthio-5-deoxy-D-ribulose 1-phosphate in the cytosol. 5 methylthioribose 1 phosphate isomerase (EC 5.3.1.23), encoded by PP_1766.

Genes: PP_0214, 12633_03711, PP_5278, 12633_01107, PP_5289, PP_5185, 12633_05310, PP_1346, 12633_03096, 12633_05311, PP_4481, 12633_00407, 12633_04023, 12633_04722, 12633_01734, PP_0432, 12633_03161, PP_0980, PP_2017, 12633_03740, 12633_00648, PP_0184, 12633_00184, PP_1088, 12633_04339, 12633_03253, 12633_04022, 12633_04759, 12633_04758, PP_s0001, 12633_04930, 12633_00753, PP_4523, PP_1766, PP_1394, PP_3723, PP_1000, PP_1079, PP_3190, 12633_00929, 12633_03055, 12633_03474, 12633_05215, PP_4477, 12633_04017, 12633_04020, PP_3151, PP_0213, 12633_05376, PP_3590, PP_1972, 12633_01023, 12633_03262, 12633_01426, 12633_05065, putA